A KEGG organism pathway
Organism: Escherichia coli O157:H7 TW14359 (EHEC) (Prokaryotes > Bacteria > Enterobacteria > Escherichia)
Projected from a reference pathway through KEGG orthologs, so not all of it need apply to this organism.

## Interactions and regulation (reference wiring, genes placed by orthology)
* Key: -> activation, -| inhibition, => induced expression, =| repressed expression, --- binding, -+- dissociation, ..> indirect effect, -/- lost interaction, ... state change.
* ompF -> beta-Lactam antibiotics
* beta-Lactam antibiotics -| mrcA; mrdA; ftsI; the complex of acrB/ECSP_1812 [acrB] + acrA/ECSP_1811 [acrA] + tolC/yohG/ECSP_1813 [oprM]
* beta-Lactam antibiotics -> ampG; oppA group (oppA, mppA, oppB, oppC, oppD, oppF) (indirect effect)
* oppA group -> nagZ (indirect effect)
* ampG -> nagZ (indirect effect)
* ompC -> beta-Lactam antibiotics
* ampC -| beta-Lactam antibiotics

## Genes
* ompF (ECSP_1034): outer membrane porin 1a (Ia;b;F) [K09476]
* ompC (ECSP_3094): outer membrane porin protein C [K09475]
* ampG (ECSP_0501): muropeptide transporter [K08218]
* nagZ (ECSP_1409): beta-N-acetylglucosaminidase [K01207; EC 3.2.1.52]
* ampC (ECSP_5252): beta-lactamase/D-alanine carboxypeptidase [K01467; EC 3.5.2.6]
* oppA (ECSP_1635): oligopeptide transporter subunit, periplasmic-binding component of ABC superfamily [K15580]
* mppA (ECSP_1856): murein tripeptide (L-ala-gamma-D-glutamyl-meso-DAP) transporter subunit, periplasmic-binding component of ABC superfamily [K15580]
* oppB (ECSP_1636): oligopeptide transporter subunit; membrane component of ABC superfamily [K15581]
* oppC (ECSP_1637): oligopeptide transporter subunit, membrane component of ABC superfamily [K15582]
* oppD (ECSP_1638): oligopeptide transporter subunit; ATP-binding component of ABC superfamily [K15583]
* oppF (ECSP_1639): ATP-binding subunit of oligopeptide ABC transporter [K10823]
* acrA (ECSP_0530): multidrug efflux system [K03585]
* ECSP_1811: putative efflux pump [K03585]
* acrB (ECSP_0529): multidrug efflux system protein [K18138]
* ECSP_1812: putative efflux pump [K18138]
* ECSP_1813: outer membrane channel protein [K18139]
* yohG (ECSP_3010): putative outer membrane protein [K18139]
* tolC (ECSP_4014): transport channel [K12340]
* mrcA (ECSP_4345): fused penicillin-binding protein 1a: murein transglycosylase, murein transpeptidase [K05366; EC 2.4.99.28, 3.4.16.4]
* mrdA (ECSP_0688): transpeptidase involved in peptidoglycan synthesis (penicillin-binding protein 2) [K05515; EC 3.4.16.4]
* ftsI (ECSP_0087): transpeptidase involved in septal peptidoglycan synthesis (penicillin-binding protein 3) [K03587; EC 3.4.16.4]

Name of this pathway: beta-Lactam resistance - Escherichia coli O157:H7 TW14359 (EHEC)
KEGG pathway etw01501
Class: Human Diseases > Drug resistance: antimicrobial

The beta-lactam antibiotics are the most widely used group of antibiotics, which exert their effect by interfering with the structural crosslinking of peptidoglycans in bacterial cell walls. Over the past decades, a rapid increase in the number of beta-lactam-resistant clinical isolates is observed. Bacterial resistance to beta-lactam antibiotics can be achieved by any of the following strategies: producing inactivating enzymes called beta-lactamases, altering the beta-lactam targets of penicillin-binding proteins (PBPs), reducing transport of beta-lactams into the periplasmic space via changes in porins, and using the mechanisms for exclusion of beta-lactams by way of efflux pumps. Resistance may result from intrinsic properties of organisms, through gene mutations, and through plasmid- and transposon-specified genes.
